Path2Models BMID000000142390: genome-scale metabolic model of Escherichia coli str. K-12 substr. MDS42
Generated automatically from KEGG and MetaCyc with the SuBliMinaL Toolbox for the Path2Models project (PMID 24180668). The file also holds 1136 placeholder transport steps without genes, one for each metabolite, which are not listed.

The model has 1230 reactions, 2215 metabolites and 806 genes. Metabolites by compartment: intracellular 1092, extracellular 1090, biomass 33.
The model assigns no subsystems; reactions are grouped by the KEGG pathway of their KEGG reaction, so a group may be only a fragment of its pathway. Arrows are two-way because the pipeline did not curate directions.

Subsystems (reactions, genes):
- Purine metabolism: 105, 84
- Pyrimidine metabolism: 83, 61
- Arginine and proline metabolism: 51, 41
- Glycolysis / Gluconeogenesis: 45, 54
- Fatty acid biosynthesis: 43, 13
- Pyruvate metabolism: 41, 57
- Amino sugar and nucleotide sugar metabolism: 40, 37
- Glyoxylate and dicarboxylate metabolism: 33, 42
- Phenylalanine, tyrosine and tryptophan biosynthesis: 33, 20
- Starch and sucrose metabolism: 32, 32
- Alanine, aspartate and glutamate metabolism: 32, 33
- Galactose metabolism: 31, 25
- Glycerophospholipid metabolism: 30, 27
- Pentose phosphate pathway: 29, 30
- Glycine, serine and threonine metabolism: 28, 33
- Carbon fixation pathways in prokaryotes: 28, 62
- Fatty acid degradation: 28, 11
- Ubiquinone and other terpenoid-quinone biosynthesis: 28, 19
- Porphyrin and chlorophyll metabolism: 28, 23
- Methane metabolism: 27, 46
- Fructose and mannose metabolism: 27, 32
- Pentose and glucuronate interconversions: 27, 27
- Cysteine and methionine metabolism: 27, 24
- Folate biosynthesis: 27, 18
- Citrate cycle (TCA cycle): 25, 38
- One carbon pool by folate: 24, 14
- Valine, leucine and isoleucine biosynthesis: 24, 16
- Aminoacyl-tRNA biosynthesis: 23, 26
- Pantothenate and CoA biosynthesis: 21, 24
- Phenylalanine metabolism: 21, 18
- Carbon fixation in photosynthetic organisms: 20, 20
- Reactions with no subsystem: 20, 53
- Propanoate metabolism: 20, 29
- Butanoate metabolism: 20, 34
- Fatty acid elongation: 20, 9
- Lipopolysaccharide biosynthesis: 20, 16
- Glutathione metabolism: 19, 18
- Nitrogen metabolism: 19, 27
- Nicotinate and nicotinamide metabolism: 19, 17
- Biotin metabolism: 18, 14
- Valine, leucine and isoleucine degradation: 17, 13
- Vitamin B6 metabolism: 17, 9
- Terpenoid backbone biosynthesis: 16, 13
- Lysine biosynthesis: 15, 15
- Ascorbate and aldarate metabolism: 14, 18
- Peptidoglycan biosynthesis: 14, 12
- Thiamine metabolism: 13, 11
- Sulfur metabolism: 12, 10
- Glycerolipid metabolism: 12, 13
- Riboflavin metabolism: 12, 10
- Selenocompound metabolism: 11, 15
- Biosynthesis of unsaturated fatty acids: 10, 11
- Cyanoamino acid metabolism: 10, 8
- Histidine metabolism: 10, 8
- beta-Alanine metabolism: 8, 10
- Benzoate degradation: 7, 10
- D-Glutamine and D-glutamate metabolism: 7, 9
- Dioxin degradation: 7, 6
- Chlorocyclohexane and chlorobenzene degradation: 7, 2
- Taurine and hypotaurine metabolism: 7, 10
- Lysine degradation: 6, 7
- Tryptophan metabolism: 6, 8
- Aminobenzoate degradation: 6, 9
- Tyrosine metabolism: 6, 7
- Xylene degradation: 6, 6
- Phosphonate and phosphinate metabolism: 6, 9
- Lipoic acid metabolism: 6, 3
- Inositol phosphate metabolism: 5, 3
- C5-Branched dibasic acid metabolism: 5, 10
- Streptomycin biosynthesis: 5, 5
- Ether lipid metabolism: 4, 1
- Arachidonic acid metabolism: 4, 3
- Sphingolipid metabolism: 4, 3
- Toluene degradation: 4, 3
- Chloroalkane and chloroalkene degradation: 4, 5
- Nitrotoluene degradation: 4, 6
- Phenylpropanoid biosynthesis: 4, 2
- Biosynthesis of siderophore group nonribosomal peptides: 3, 4
- Glucosinolate biosynthesis: 3, 3
- Butirosin and neomycin biosynthesis: 3, 3
- Geraniol degradation: 2, 2
- Novobiocin biosynthesis: 2, 3
- Isoquinoline alkaloid biosynthesis: 2, 2
- Tropane, piperidine and pyridine alkaloid biosynthesis: 2, 2
- Fluorobenzoate degradation: 2, 1
- D-Alanine metabolism: 2, 4
- Polyketide sugar unit biosynthesis: 2, 2
- alpha-Linolenic acid metabolism: 2, 1
- Naphthalene degradation: 2, 4
- Limonene and pinene degradation: 2, 2
- Caprolactam degradation: 2, 2
- Retinol metabolism: 2, 2
- Synthesis and degradation of ketone bodies: 1, 2
- Benzoxazinoid biosynthesis: 1, 1
- Biosynthesis of vancomycin group antibiotics: 1, 1
- Tetracycline biosynthesis: 1, 4
- Aflatoxin biosynthesis: 1, 4
- Biosynthesis of type II polyketide products: 1, 2
- Linoleic acid metabolism: 1, 1
- Zeatin biosynthesis: 1, 1
- Ethylbenzene degradation: 1, 1
- Glycosaminoglycan degradation: 1, 1
- Biosynthesis of ansamycins: 1, 2

Biomass reaction BIOMASS_REACTION: glycine + L-tyrosine zwitterion + L-aspartate(1-) + L-lysinium(1+) + L-threonine zwitterion + L-isoleucine zwitterion + L-leucine zwitterion + L-valine zwitterion + L-argininium(1+) + L-asparagine zwitterion + glutamate(1-) + L-glutamine zwitterion + L-proline + L-histidine zwitterion + L-alanine zwitterion + L-serine + L-cysteine zwitterion + L-methionine zwitterion + L-phenylalanine + L-tryptophan zwitterion + AMP + GMP(3-) + CMP + UMP(2-) + dAMP + dGMP(2-) + dCMP(2-) + dTMP + glycogen + ATP => ADP + phosphate + biomass